Pathway: Metabolic pathways - Candidatus Nitrospira inopinata (part 4 of 6)
KEGG pathway nio01100
Organism: Candidatus Nitrospira inopinata (Prokaryotes > Bacteria > Nitrospirota > Nitrospira)
Derived from the reference map by orthology, which does not show that the pathway is active here.

[Shikimate pathway, phosphoenolpyruvate + erythrose-4P => chorismate (module M00022, partly present)]
1) Phosphoenolpyruvate + D-Erythrose 4-phosphate <=> 2-Dehydro-3-deoxy-D-arabino-heptonate 7-phosphate. Phosphoenolpyruvate + D-Erythrose 4-phosphate + H2O <=> 2-Dehydro-3-deoxy-D-arabino-heptonate 7-phosphate + Orthophosphate (R01826, EC 2.5.1.54). Catalysed by 3-deoxy-7-phosphoheptulonate synthase: aroF (NITINOP_2353); 3-deoxy-7-phosphoheptulonate synthase: aroF (NITINOP_1287).
2) 2-Dehydro-3-deoxy-D-arabino-heptonate 7-phosphate <=> 3-Dehydroquinate. 2-Dehydro-3-deoxy-D-arabino-heptonate 7-phosphate <=> 3-Dehydroquinate + Orthophosphate (R03083, EC 4.2.3.4). Catalysed by 3-dehydroquinate synthase: aroB (NITINOP_1773).
3) 3-Dehydroquinate <=> 3-Dehydroshikimate. 3-Dehydroquinate <=> 3-Dehydroshikimate + H2O (R03084, EC 4.2.1.10). Catalysed by 3-dehydroquinate dehydratase II: aroQ (NITINOP_2780).
4) 3-Dehydroshikimate <=> Shikimate. Shikimate + NADP+ <=> 3-Dehydroshikimate + NADPH + H+ (R02413, EC 1.1.1.25). Catalysed by shikimate dehydrogenase: aroE (NITINOP_1310).
5) Shikimate <=> Shikimate 3-phosphate. ATP + Shikimate <=> ADP + Shikimate 3-phosphate (R02412, EC 2.7.1.71). Catalysed by shikimate kinase: aroK (NITINOP_1311); shikimate kinase / 3-dehydroquinate synthase: aroB.
6) Shikimate 3-phosphate <=> 5-O-(1-Carboxyvinyl)-3-phosphoshikimate. Reaction R03460. No gene is listed for this step.
7) 5-O-(1-Carboxyvinyl)-3-phosphoshikimate <=> Chorismate. 5-O-(1-Carboxyvinyl)-3-phosphoshikimate <=> Chorismate + Orthophosphate (R01714, EC 4.2.3.5). Catalysed by chorismate synthase: aroC (NITINOP_1831).

[Thiamine biosynthesis, prokaryotes, AIR (+ DXP/tyrosine) => TMP/TPP (module M00127, partly present)]
1) Sulfur-carrier protein <=> Adenylyl-[sulfur-carrier protein]. Reaction R07459. No gene is listed for this step.
2) Adenylyl-[sulfur-carrier protein] <=> Thiocarboxy-[sulfur-carrier protein]. [Enzyme]-S-sulfanylcysteine + Adenylyl-[sulfur-carrier protein] + Reduced acceptor <=> AMP + Thiocarboxy-[sulfur-carrier protein] + [Enzyme]-cysteine + Acceptor (R07461, EC 2.8.1.4). Catalysed by tRNA uracil 4-sulfurtransferase: thiI (NITINOP_2716).
3) New starting compound: L-Tyrosine <=> Iminoglycine. Reaction R10246. No gene is listed for this step.
4) 1-Deoxy-D-xylulose 5-phosphate + Iminoglycine + Thiocarboxy-[sulfur-carrier protein] <=> 2-[(2R,5Z)-2-Carboxy-4-methylthiazol-5(2H)-ylidene]ethyl phosphate. 1-Deoxy-D-xylulose 5-phosphate + Iminoglycine + Thiocarboxy-[sulfur-carrier protein] <=> 2-[(2R,5Z)-2-Carboxy-4-methylthiazol-5(2H)-ylidene]ethyl phosphate + Sulfur-carrier protein + 2 H2O (R10247, EC 2.8.1.10). Catalysed by thiazole synthase: thiG (NITINOP_3243).
5) 2-[(2R,5Z)-2-Carboxy-4-methylthiazol-5(2H)-ylidene]ethyl phosphate <=> 2-(2-Carboxy-4-methylthiazol-5-yl)ethyl phosphate. Reaction R09977. No gene is listed for this step.
6) New starting compound: Aminoimidazole ribotide <=> 4-Amino-2-methyl-5-(phosphooxymethyl)pyrimidine. Reaction R03472 (thiC), as in step 3 of module M00896.
7) 4-Amino-2-methyl-5-(phosphooxymethyl)pyrimidine <=> 4-Amino-5-hydroxymethyl-2-methylpyrimidine diphosphate. Reaction R04509 (thiD), as in step 4 of module M00896.
8) 4-Amino-5-hydroxymethyl-2-methylpyrimidine diphosphate + 2-(2-Carboxy-4-methylthiazol-5-yl)ethyl phosphate <=> Thiamin monophosphate. Reaction R10712 (thiE), as in step 5 of module M00896.
9) Thiamin monophosphate <=> Thiamin diphosphate. Reaction R00617 (thiL), as in step 6 of module M00896.

[De novo pyrimidine biosynthesis, glutamine (+ PRPP) => UMP (module M00051, partly present)]
1) L-Glutamine <=> Carbamoyl phosphate. Reaction R00575 (carB, carA), as in step 2 of module M00978.
2) Carbamoyl phosphate <=> N-Carbamoyl-L-aspartate. Carbamoyl phosphate + L-Aspartate <=> Orthophosphate + N-Carbamoyl-L-aspartate (R01397, EC 2.1.3.2). Catalysed by aspartate carbamoyltransferase catalytic subunit: pyrB (NITINOP_2884).
3) N-Carbamoyl-L-aspartate <=> (S)-Dihydroorotate. (S)-Dihydroorotate + H2O <=> N-Carbamoyl-L-aspartate (R01993, EC 3.5.2.3). Catalysed by dihydroorotase: pyrC (NITINOP_2883).
4) (S)-Dihydroorotate <=> Orotate. (S)-Dihydroorotate + Fumarate <=> Orotate + Succinate (R01867, EC 1.3.98.1). Catalysed by dihydroorotate dehydrogenase (fumarate): pyrD (NITINOP_2763).
5) Orotate + 5-Phospho-alpha-D-ribose 1-diphosphate <=> Orotidine 5'-phosphate. Orotidine 5'-phosphate + Diphosphate <=> Orotate + 5-Phospho-alpha-D-ribose 1-diphosphate (R01870, EC 2.4.2.10). Catalysed by orotate phosphoribosyltransferase: NITINOP_0950, pyrE (NITINOP_1125).
6) Orotidine 5'-phosphate <=> UMP. Orotidine 5'-phosphate <=> UMP + CO2 (R00965, EC 4.1.1.23). Catalysed by orotidine-5'-phosphate decarboxylase: pyrF (NITINOP_1417).

[NAD biosynthesis, tryptophan => quinolinate => NAD (module M00912, partly present)]
1) L-Tryptophan <=> L-Formylkynurenine. L-Tryptophan + Oxygen <=> L-Formylkynurenine (R00678, EC 1.13.11.52). Catalysed by indoleamine 2,3-dioxygenase: NITINOP_1554.
2) L-Formylkynurenine <=> L-Kynurenine. L-Formylkynurenine + H2O <=> Formate + L-Kynurenine (R01959, EC 3.5.1.9). Catalysed by arylformamidase: NITINOP_0666.
3) L-Kynurenine <=> 3-Hydroxy-L-kynurenine. Reaction R01960. No gene is listed for this step.
4) 3-Hydroxy-L-kynurenine <=> 3-Hydroxyanthranilate. Reaction R02668. No gene is listed for this step.
5) 3-Hydroxyanthranilate <=> 2-Amino-3-carboxymuconate semialdehyde. Reaction R02665. No gene is listed for this step.
6) 2-Amino-3-carboxymuconate semialdehyde <=> Quinolinate. Quinolinate + H2O <=> 2-Amino-3-carboxymuconate semialdehyde (R04293). Non-enzymatic.
7) Quinolinate <=> Nicotinate D-ribonucleotide. Reaction R03348 (nadC), as in step 3 of module M00115.
8) Nicotinate D-ribonucleotide <=> Deamino-NAD+. Reaction R03005 (nadD), as in step 4 of module M00115.
9) Deamino-NAD+ <=> NAD+. Reaction R00189 (nadE), as in step 5 of module M00115. Alternatively: Reaction R00257 (nadE), as in step 5 of module M00115.

[Leucine degradation, leucine => acetoacetate + acetyl-CoA (module M00036, partly present)]
1) L-Leucine <=> 4-Methyl-2-oxopentanoate. L-Leucine + 2-Oxoglutarate <=> 4-Methyl-2-oxopentanoate + L-Glutamate (R01090, EC 2.6.1.42). Catalysed by branched-chain amino acid aminotransferase: ilvE.
2) 4-Methyl-2-oxopentanoate + Enzyme N6-(lipoyl)lysine => [Dihydrolipoyllysine-residue (2-methylpropanoyl)transferase] S-(3-methylbutanoyl)dihydrolipoyllysine. Reaction R07601 then R07602. No gene is listed for this step.
3) [Dihydrolipoyllysine-residue (2-methylpropanoyl)transferase] S-(3-methylbutanoyl)dihydrolipoyllysine <=> 3-Methylbutanoyl-CoA + Enzyme N6-(dihydrolipoyl)lysine. Reaction R04097. No gene is listed for this step.
4) Enzyme N6-(dihydrolipoyl)lysine <=> Enzyme N6-(lipoyl)lysine. Reaction R07618 (lpd), as in step 4 of module M00307.
5) From the product of step 3: 3-Methylbutanoyl-CoA <=> 3-Methylcrotonyl-CoA. Reaction R04095. No gene is listed for this step.
6) 3-Methylcrotonyl-CoA <=> 3-Methylglutaconyl-CoA. ATP + 3-Methylcrotonyl-CoA + HCO3- <=> ADP + Orthophosphate + 3-Methylglutaconyl-CoA (R04138, EC 6.4.1.4). Catalysed by 3-methylcrotonyl-CoA carboxylase beta subunit: pccB (NITINOP_0941).
7) 3-Methylglutaconyl-CoA <=> (S)-3-Hydroxy-3-methylglutaryl-CoA. (S)-3-Hydroxy-3-methylglutaryl-CoA <=> 3-Methylglutaconyl-CoA + H2O (R02085, EC 4.2.1.18). Catalysed by methylglutaconyl-CoA hydratase: NITINOP_0940.
8) (S)-3-Hydroxy-3-methylglutaryl-CoA <=> Acetoacetate. (S)-3-Hydroxy-3-methylglutaryl-CoA <=> Acetyl-CoA + Acetoacetate (R01360, EC 4.1.3.4). Catalysed by hydroxymethylglutaryl-CoA lyase: mvaB (NITINOP_0939).

[ADP-LDmanHep biosynthesis, sedoheptulose-7P => ADP-LDmanHep (module M00064, partly present)]
1) Sedoheptulose 7-phosphate <=> D-glycero-beta-D-manno-Heptose 7-phosphate (R05645, EC 5.3.1.28). Catalysed by D-sedoheptulose 7-phosphate isomerase: gmhA (NITINOP_1473).
2) D-glycero-beta-D-manno-Heptose 7-phosphate <=> D-glycero-beta-D-manno-Heptose 1,7-bisphosphate. ATP + D-glycero-beta-D-manno-Heptose 7-phosphate <=> ADP + D-glycero-beta-D-manno-Heptose 1,7-bisphosphate (R05646, EC 2.7.1.167). Catalysed by D-glycero-beta-D-manno-heptose-7-phosphate kinase: rfaEa (NITINOP_2871).
3) D-glycero-beta-D-manno-Heptose 1,7-bisphosphate <=> D-glycero-beta-D-manno-Heptose 1-phosphate. Reaction R05647. No gene is listed for this step.
4) D-glycero-beta-D-manno-Heptose 1-phosphate <=> ADP-D-glycero-beta-D-manno-heptose. ATP + D-glycero-beta-D-manno-Heptose 1-phosphate <=> Diphosphate + ADP-D-glycero-beta-D-manno-heptose (R05644, EC 2.7.7.70). Catalysed by D-glycero-beta-D-manno-heptose 1-phosphate adenylyltransferase: rfaEb (NITINOP_1470).
5) ADP-D-glycero-beta-D-manno-heptose <=> ADP-L-glycero-beta-D-manno-heptose (R05176, EC 5.1.3.20). Catalysed by ADP-L-glycero-D-manno-heptose 6-epimerase: hldD (NITINOP_0355).

[Dissimilatory nitrate reduction, nitrate => ammonia (module M00530, partly present)]
1) Nitrate <=> Nitrite. Reaction R00798 (nxrA, nxrB, napA), as in step 3 of module M00804. Alternatively: Nitrate + Hydroquinone <=> Nitrite + Quinone + H2O (R09497, EC 1.7.5.1). Catalysed by nitrate reductase / nitrite oxidoreductase, alpha subunit: nxrA; nitrate reductase / nitrite oxidoreductase, beta subunit: nxrB. Alternatively: 2 Ferrocytochrome + Nitrate <=> 2 Ferricytochrome + Nitrite + H2O (R03071, EC 1.9.6.1). Catalysed by nitrate reductase (cytochrome): napA.
2) Nitrite <=> Ammonia. Ammonia + 2 H2O + 6 Ferricytochrome c <=> Nitrite + 6 Ferrocytochrome c + 6 H+ (R05712, EC 1.7.2.2). Catalysed by nitrite reductase (cytochrome c-552): nrfA (NITINOP_0678); cytochrome c nitrite reductase small subunit: nrfH (NITINOP_0679), NITINOP_1967.

[Pyrimidine deoxyribonucleotide biosynthesis, UDP => dTTP (module M00938, partly present)]
1) UDP <=> dUDP. Reaction R02018 (NITINOP_0347, nrdZ, nrdJ, NITINOP_0346), as in step 7 of module M00053.
2) dUDP <=> dUTP. Reaction R02331 (ndk), as in step 8 of module M00053.
3) dUTP <=> dUMP. Reaction R02100. No gene is listed for this step.
4) dUMP <=> dTMP. Reaction R02101 or R06613. No gene is listed for this step.
5) dTMP <=> dTDP. ATP + dTMP <=> ADP + dTDP (R02094, EC 2.7.4.9). Catalysed by dTMP kinase: tmk (NITINOP_2311), tmk (NITINOP_2312), tmk (NITINOP_2364).
6) dTDP <=> dTTP. ATP + dTDP <=> ADP + dTTP (R02093, EC 2.7.4.6). Catalysed by nucleoside-diphosphate kinase: ndk.

[Adenine ribonucleotide degradation, AMP => Urate (module M00958, partly present)]
1) AMP <=> IMP. Reaction R00181. No gene is listed for this step.
2) IMP <=> Inosine. IMP + H2O <=> Inosine + Orthophosphate (R01126, EC 3.1.3.5, 3.1.3.-). Catalysed by 5'-nucleotidase: ushA (NITINOP_3196); 5'/3'-nucleotidase: surE (NITINOP_1140); GMP/IMP 5'-nucleotidase: NITINOP_1411.
3) From the substrate of step 1: AMP <=> Adenosine. AMP + H2O <=> Adenosine + Orthophosphate (R00183, EC 3.1.3.5). Catalysed by 5'-nucleotidase: ushA; 5'/3'-nucleotidase: surE.
4) Adenosine <=> Inosine. Adenosine + H2O <=> Inosine + Ammonia (R01560, EC 3.5.4.4). Catalysed by purine-nucleoside/S-methyl-5'-thioadenosine phosphorylase / adenosine deaminase: NITINOP_0289.
5) Inosine <=> Hypoxanthine. Inosine + Orthophosphate <=> Hypoxanthine + alpha-D-Ribose 1-phosphate (R01863, EC 2.4.2.1). Catalysed by purine-nucleoside/S-methyl-5'-thioadenosine phosphorylase / adenosine deaminase: NITINOP_0289.
6) Hypoxanthine <=> Xanthine. Reaction R01768 or R01769. No gene is listed for this step.
7) Xanthine <=> Urate. Reaction R02103 or R02107. No gene is listed for this step.

[Nitrogen cycle (module M01069, partly present)]
1) Nitrogen <=> Ammonia. Reaction R05185 or R12084. No gene is listed for this step.
2) Ammonia <=> Hydroxylamine. Reaction R00148 (amoB, amoC3, amoC2, amoC1, amoA), as in step 1 of module M00804.
3) Hydroxylamine <=> Nitrite. Reaction R10164 (hao), as in step 2 of module M00804.
4) Nitrite <=> Nitric oxide. Nitric oxide + H2O + Ferricytochrome c <=> Nitrite + Ferrocytochrome c + H+ (R00783, EC 1.7.2.1). Catalysed by nitrite reductase (NO-forming): nirK (NITINOP_3146). Alternatively: Nitric oxide + H2O + Oxidized azurin <=> Nitrite + Reduced azurin + H+ (R00785, EC 1.7.2.1). Catalysed by nitrite reductase (NO-forming): nirK.
5) Nitric oxide <=> Nitrous oxide. Reaction R00294. No gene is listed for this step.
6) Nitrous oxide <=> Nitrogen. Reaction R02804. No gene is listed for this step.
7) From the product of step 4: Nitric oxide + Ammonia <=> Hydrazine. Reaction R09799. No gene is listed for this step.
8) Hydrazine <=> Nitrogen. Reaction R07174. No gene is listed for this step.

[CDP-Abe biosynthesis, Glc-1P => CDP-Abe (module M01030, partly present)]
1) D-Glucose 1-phosphate <=> CDP-glucose. CTP + D-Glucose 1-phosphate <=> Diphosphate + CDP-glucose (R00956, EC 2.7.7.33). Catalysed by glucose-1-phosphate cytidylyltransferase: rfbF (NITINOP_2252).
2) CDP-glucose <=> CDP-4-dehydro-6-deoxy-D-glucose. CDP-glucose <=> CDP-4-dehydro-6-deoxy-D-glucose + H2O (R02426, EC 4.2.1.45). Catalysed by CDP-glucose 4,6-dehydratase: rfbG (NITINOP_2253).
3) CDP-4-dehydro-6-deoxy-D-glucose <=> CDP-4-dehydro-3,6-dideoxy-D-glucose. CDP-4-dehydro-3,6-dideoxy-D-glucose + NAD+ + H2O <=> CDP-4-dehydro-6-deoxy-D-glucose + NADH + H+ (R03391, EC 1.17.1.1). Catalysed by CDP-4-dehydro-6-deoxyglucose reductase, E1: rfbH (NITINOP_2254). Alternatively: CDP-4-dehydro-3,6-dideoxy-D-glucose + NADP+ + H2O <=> CDP-4-dehydro-6-deoxy-D-glucose + NADPH + H+ (R03392, EC 1.17.1.1). Catalysed by CDP-4-dehydro-6-deoxyglucose reductase, E1: rfbH.
4) CDP-4-dehydro-3,6-dideoxy-D-glucose <=> CDP-abequose. Reaction R08711. No gene is listed for this step.

[C10-C20 isoprenoid biosynthesis, bacteria (module M00364, partly present)]
1) Dimethylallyl diphosphate + Isopentenyl diphosphate <=> Geranyl diphosphate. Dimethylallyl diphosphate + Isopentenyl diphosphate <=> Diphosphate + Geranyl diphosphate (R01658, EC 2.5.1.1). Catalysed by geranylgeranyl diphosphate synthase, type II: NITINOP_0337.
2) Geranyl diphosphate + Isopentenyl diphosphate <=> trans,trans-Farnesyl diphosphate. Geranyl diphosphate + Isopentenyl diphosphate <=> Diphosphate + trans,trans-Farnesyl diphosphate (R02003, EC 2.5.1.10). Catalysed by geranylgeranyl diphosphate synthase, type II: NITINOP_0337.
3) trans,trans-Farnesyl diphosphate + Isopentenyl diphosphate <=> Geranylgeranyl diphosphate. trans,trans-Farnesyl diphosphate + Isopentenyl diphosphate <=> Diphosphate + Geranylgeranyl diphosphate (R02061, EC 2.5.1.29). Catalysed by geranylgeranyl diphosphate synthase, type II: NITINOP_0337.

[Methionine degradation (module M00035, partly present)]
1) L-Methionine <=> S-Adenosyl-L-methionine. Orthophosphate + Diphosphate + S-Adenosyl-L-methionine <=> ATP + L-Methionine + H2O (R00177, EC 2.5.1.6). Catalysed by S-adenosylmethionine synthetase: metK (NITINOP_0754), metK (NITINOP_1557).
2) S-Adenosyl-L-methionine <=> S-Adenosyl-L-homocysteine. S-Adenosyl-L-methionine + DNA cytosine <=> S-Adenosyl-L-homocysteine + 5-Methylcytosine in DNA (R04858, EC 2.1.1.37). Catalysed by DNA (cytosine-5)-methyltransferase 1: dcm (NITINOP_2046).
3) S-Adenosyl-L-homocysteine <=> L-Homocysteine. S-Adenosyl-L-homocysteine + H2O <=> Adenosine + L-Homocysteine (R00192, EC 3.13.2.1). Catalysed by adenosylhomocysteinase: ahcY (NITINOP_1556).
4) L-Serine + L-Homocysteine <=> L-Cystathionine. Reaction R01290. No gene is listed for this step.

[Isoleucine biosynthesis, pyruvate => 2-oxobutanoate (module M00535, partly present)]
1) Pyruvate <=> (R)-2-Methylmalate. Reaction R07399. No gene is listed for this step.
2) (R)-2-Methylmalate <=> 2-Methylmaleate. (R)-2-Methylmalate <=> 2-Methylmaleate + H2O (R03896, EC 4.2.1.35). Catalysed by 3-isopropylmalate/(R)-2-methylmalate dehydratase large subunit: leuC; 3-isopropylmalate/(R)-2-methylmalate dehydratase small subunit: leuD.
3) 2-Methylmaleate <=> D-erythro-3-Methylmalate. 2-Methylmaleate + H2O <=> D-erythro-3-Methylmalate (R03898, EC 4.2.1.35). Catalysed by 3-isopropylmalate/(R)-2-methylmalate dehydratase large subunit: leuC; 3-isopropylmalate/(R)-2-methylmalate dehydratase small subunit: leuD.
4) D-erythro-3-Methylmalate <=> 2-Oxobutanoate. 2-Oxobutanoate + CO2 + NADH + H+ <=> D-erythro-3-Methylmalate + NAD+ (R00994, EC 1.1.1.85). Catalysed by 3-isopropylmalate dehydrogenase: leuB.

[Thiamine salvage pathway, HMP/HET => TMP (module M00899, partly present)]
1) 5-(2-Hydroxyethyl)-4-methylthiazole <=> 4-Methyl-5-(2-phosphooxyethyl)thiazole. Reaction R04448. No gene is listed for this step.
2) New starting compound: 4-Amino-5-hydroxymethyl-2-methylpyrimidine <=> 4-Amino-2-methyl-5-(phosphooxymethyl)pyrimidine. ATP + 4-Amino-5-hydroxymethyl-2-methylpyrimidine <=> ADP + 4-Amino-2-methyl-5-(phosphooxymethyl)pyrimidine (R03471, EC 2.7.1.49). Catalysed by hydroxymethylpyrimidine/phosphomethylpyrimidine kinase: thiD.
3) 4-Amino-2-methyl-5-(phosphooxymethyl)pyrimidine <=> 4-Amino-5-hydroxymethyl-2-methylpyrimidine diphosphate. Reaction R04509 (thiD), as in step 4 of module M00896.
4) 4-Amino-5-hydroxymethyl-2-methylpyrimidine diphosphate + 4-Methyl-5-(2-phosphooxyethyl)thiazole <=> Thiamin monophosphate. 4-Amino-5-hydroxymethyl-2-methylpyrimidine diphosphate + 4-Methyl-5-(2-phosphooxyethyl)thiazole <=> Diphosphate + Thiamin monophosphate (R03223, EC 2.5.1.3). Catalysed by thiamine-phosphate pyrophosphorylase: thiE.

[Serine biosynthesis, glycerate-3P => serine (module M00020, partly present)]
1) 3-Phospho-D-glycerate <=> 3-Phosphonooxypyruvate. 3-Phospho-D-glycerate + NAD+ <=> 3-Phosphonooxypyruvate + NADH + H+ (R01513, EC 1.1.1.95). Catalysed by D-3-phosphoglycerate dehydrogenase / 2-oxoglutarate reductase: serA (NITINOP_2643).
2) 3-Phosphonooxypyruvate <=> O-Phospho-L-serine. Reaction R04173. No gene is listed for this step.
3) O-Phospho-L-serine <=> L-Serine. O-Phospho-L-serine + H2O <=> L-Serine + Orthophosphate (R00582, EC 3.1.3.3). Catalysed by phosphoserine / homoserine phosphotransferase: thrH.

[Polyamine biosynthesis, arginine => agmatine => putrescine => spermidine (module M00133, partly present)]
1) L-Arginine <=> Agmatine. L-Arginine <=> Agmatine + CO2 (R00566, EC 4.1.1.19). Catalysed by arginine decarboxylase: pdaD (NITINOP_0496).
2) Agmatine <=> Putrescine. Agmatine + H2O <=> Putrescine + Urea (R01157, EC 3.5.3.11). Catalysed by agmatinase: speB (NITINOP_1173).
3) New starting compound: S-Adenosyl-L-methionine <=> S-Adenosylmethioninamine. Reaction R00178. No gene is listed for this step.
4) S-Adenosylmethioninamine + Putrescine <=> Spermidine. Reaction R01920. No gene is listed for this step.

[Galactose degradation, Leloir pathway, galactose => alpha-D-glucose-1P (module M00632, partly present)]
1) D-Galactose <=> alpha-D-Galactose. Reaction R10619. No gene is listed for this step.
2) alpha-D-Galactose <=> alpha-D-Galactose 1-phosphate. Reaction R01092. No gene is listed for this step.
3) alpha-D-Galactose 1-phosphate + UDP-glucose <=> UDP-alpha-D-galactose + D-Glucose 1-phosphate. UDP-glucose + alpha-D-Galactose 1-phosphate <=> D-Glucose 1-phosphate + UDP-alpha-D-galactose (R00955, EC 2.7.7.12). Catalysed by UDPglucose--hexose-1-phosphate uridylyltransferase: galT (NITINOP_0007).
4) UDP-alpha-D-galactose <=> UDP-glucose. UDP-glucose <=> UDP-alpha-D-galactose (R00291, EC 5.1.3.2). Catalysed by UDP-glucose 4-epimerase: NITINOP_1404, galE (NITINOP_3180).

[Glycogen degradation, glycogen => glucose-6P (module M00855, partly present)]
1) Starch <=> D-Glucose 1-phosphate. Starch + Orthophosphate <=> Amylose + D-Glucose 1-phosphate (R02111, EC 2.4.1.1). Catalysed by glycogen phosphorylase: glgP (NITINOP_0708), glgP (NITINOP_1709), glgP (NITINOP_2947); 4-alpha-glucanotransferase: malQ (NITINOP_3204).
2) D-Glucose 1-phosphate <=> D-Glucose 6-phosphate (R08639, EC 5.4.2.2). Catalysed by phosphoglucomutase: pgm; phosphomannomutase / phosphoglucomutase: manB_pgm.

[Guanine ribonucleotide degradation, GMP => Urate (module M00959, partly present)]
1) GMP <=> Guanosine. GMP + H2O <=> Guanosine + Orthophosphate (R01227, EC 3.1.3.5, 3.1.3.-). Catalysed by 5'-nucleotidase: ushA; 5'/3'-nucleotidase: surE; GMP/IMP 5'-nucleotidase: NITINOP_1411.
2) Guanosine <=> Guanine. Guanosine + Orthophosphate <=> Guanine + alpha-D-Ribose 1-phosphate (R02147, EC 2.4.2.1). Catalysed by purine-nucleoside/S-methyl-5'-thioadenosine phosphorylase / adenosine deaminase: NITINOP_0289.
3) Guanine <=> Xanthine. Reaction R01676. No gene is listed for this step.
4) Xanthine <=> Urate. Reaction R02103 or R02107. No gene is listed for this step.

[UDP-GalNAcA biosynthesis, UDP-GlcNAc => UDP-GalNAcA (module M01036, partly present)]
1) UDP-N-acetyl-alpha-D-glucosamine <=> UDP-N-acetyl-2-amino-2-deoxy-D-glucuronate. UDP-N-acetyl-alpha-D-glucosamine + 2 NAD+ + H2O <=> UDP-N-acetyl-2-amino-2-deoxy-D-glucuronate + 2 NADH + 2 H+ (R00421, EC 1.1.1.136). Catalysed by UDP-N-acetyl-D-glucosamine/UDP-N-acetyl-D-galactosamine dehydrogenase: capL (NITINOP_2456).
2) UDP-N-acetyl-2-amino-2-deoxy-D-glucuronate <=> UDP-N-acetyl-D-galactosaminuronic acid. Reaction R08706. No gene is listed for this step.
3) From the substrate of step 1: UDP-N-acetyl-alpha-D-glucosamine <=> UDP-N-acetyl-D-galactosamine. Reaction R00418. No gene is listed for this step.
4) UDP-N-acetyl-D-galactosamine <=> UDP-N-acetyl-D-galactosaminuronic acid. UDP-N-acetyl-D-galactosamine + 2 NAD+ + H2O <=> UDP-N-acetyl-D-galactosaminuronic acid + 2 NADH + 2 H+ (R06894, EC 1.1.1.-). Catalysed by UDP-N-acetyl-D-glucosamine/UDP-N-acetyl-D-galactosamine dehydrogenase: capL.

[UDP-MurNAc biosynthesis, anhMurNAc => UDP-MurNAc (module M00996, partly present)]
1) 1,6-Anhydro-N-acetyl-beta-muramate <=> N-Acetylmuramic acid 6-phosphate. ATP + 1,6-Anhydro-N-acetyl-beta-muramate + H2O <=> ADP + N-Acetylmuramic acid 6-phosphate (R12755, EC 2.7.1.170). Catalysed by anhydro-N-acetylmuramic acid kinase: anmK (NITINOP_1191).
2) N-Acetylmuramic acid 6-phosphate <=> N-Acetylmuramate. Reaction R11785. No gene is listed for this step.
3) N-Acetylmuramate <=> N-Acetylmuramic acid alpha-1-phosphate. N-Acetylmuramate + ATP <=> N-Acetylmuramic acid alpha-1-phosphate + ADP (R11024, EC 2.7.1.221). Catalysed by N-acetylmuramate 1-kinase: NITINOP_3385.
4) N-Acetylmuramic acid alpha-1-phosphate <=> UDP-N-acetylmuramate. Reaction R11025. No gene is listed for this step.

[Further reactions]
  trans-Hexadec-2-enoyl-CoA <=> (S)-3-Hydroxyhexadecanoyl-CoA. (S)-3-Hydroxyhexadecanoyl-CoA <=> trans-Hexadec-2-enoyl-CoA + H2O (R04738, EC 4.2.1.17). Catalysed by enoyl-CoA hydratase: paaF (NITINOP_0937).
  trans-Tetradec-2-enoyl-CoA <=> (S)-3-Hydroxytetradecanoyl-CoA. (S)-3-Hydroxytetradecanoyl-CoA <=> trans-Tetradec-2-enoyl-CoA + H2O (R04740, EC 4.2.1.17). Catalysed by enoyl-CoA hydratase: paaF.
  2-trans-Dodecenoyl-CoA <=> (S)-3-Hydroxydodecanoyl-CoA. (S)-3-Hydroxydodecanoyl-CoA <=> 2-trans-Dodecenoyl-CoA + H2O (R04170, EC 4.2.1.17). Catalysed by enoyl-CoA hydratase: paaF.
  trans-Dec-2-enoyl-CoA <=> (S)-Hydroxydecanoyl-CoA. (S)-Hydroxydecanoyl-CoA <=> trans-Dec-2-enoyl-CoA + H2O (R04744, EC 4.2.1.17). Catalysed by enoyl-CoA hydratase: paaF.
  trans-Oct-2-enoyl-CoA <=> (S)-3-Hydroxyoctanoyl-CoA. (S)-3-Hydroxyoctanoyl-CoA <=> trans-Oct-2-enoyl-CoA + H2O (R04746, EC 4.2.1.17). Catalysed by enoyl-CoA hydratase: paaF.
  3-Oxohexanoyl-CoA <=> Butanoyl-CoA + Acetyl-CoA. Acetyl-CoA + Butanoyl-CoA <=> CoA + 3-Oxohexanoyl-CoA (R01177, EC 2.3.1.9). Catalysed by acetyl-CoA C-acetyltransferase: atoB (NITINOP_0946).
  Crotonoyl-CoA <=> (S)-3-Hydroxybutanoyl-CoA. (S)-3-Hydroxybutanoyl-CoA <=> Crotonoyl-CoA + H2O (R03026, EC 4.2.1.17). Catalysed by enoyl-CoA hydratase: paaF.
  Acetoacetyl-CoA <=> Acetyl-CoA. 2 Acetyl-CoA <=> CoA + Acetoacetyl-CoA (R00238, EC 2.3.1.9). Catalysed by acetyl-CoA C-acetyltransferase: atoB.
  trans,trans-Farnesyl diphosphate <=> Presqualene diphosphate. 2 trans,trans-Farnesyl diphosphate <=> Diphosphate + Presqualene diphosphate (R00702, EC 2.5.1.21). Catalysed by farnesyl-diphosphate farnesyltransferase: NITINOP_3226.
  Presqualene diphosphate <=> Squalene. Presqualene diphosphate + NADPH + H+ <=> Diphosphate + Squalene + NADP+ (R02872, EC 2.5.1.21). Catalysed by farnesyl-diphosphate farnesyltransferase: NITINOP_3226.
  Catechol <=> 2-Hydroxymuconate semialdehyde. Catechol + Oxygen <=> 2-Hydroxymuconate semialdehyde (R00816, EC 1.13.11.2). Catalysed by catechol 2,3-dioxygenase: NITINOP_0173.
  4-Methylcatechol <=> 2-Hydroxy-5-methyl-cis,cis-muconic semialdehyde. 4-Methylcatechol + Oxygen <=> 2-Hydroxy-5-methyl-cis,cis-muconic semialdehyde (R05295, EC 1.13.11.2). Catalysed by catechol 2,3-dioxygenase: NITINOP_0173.
  2-Oxoglutarate <=> L-Glutamate. L-Glutamate + NADP+ + H2O <=> 2-Oxoglutarate + Ammonia + NADPH + H+ (R00248, EC 1.4.1.13, 1.4.1.3). Catalysed by glutamate dehydrogenase (NAD(P)+): gdhA (NITINOP_1303); glutamate synthase (NADPH) small chain: gltD (NITINOP_3379).
  5'-Methylthioadenosine <=> 5-Methylthio-D-ribose. 5'-Methylthioadenosine + H2O <=> Adenine + 5-Methylthio-D-ribose (R01401, EC 3.2.2.9). Catalysed by adenosylhomocysteine nucleosidase: NITINOP_1570.
  5'-Methylthioadenosine <=> S-Methyl-5-thio-D-ribose 1-phosphate. 5'-Methylthioadenosine + Orthophosphate <=> Adenine + S-Methyl-5-thio-D-ribose 1-phosphate (R01402, EC 2.4.2.28). Catalysed by 5'-methylthioadenosine phosphorylase: mtnP (NITINOP_1954); purine-nucleoside/S-methyl-5'-thioadenosine phosphorylase / adenosine deaminase: NITINOP_0289.
  S-Methyl-5-thio-D-ribose 1-phosphate <=> S-Methyl-5-thio-D-ribulose 1-phosphate (R04420, EC 5.3.1.23). Catalysed by methylthioribose-1-phosphate isomerase: mtnA (NITINOP_2490).
  2-Methyl-6-phytylquinol <=> 2,3-Dimethyl-5-phytylquinol. 2-Methyl-6-phytylquinol + S-Adenosyl-L-methionine <=> 2,3-Dimethyl-5-phytylquinol + S-Adenosyl-L-homocysteine (R07501, EC 2.1.1.295). Catalysed by MPBQ/MSBQ methyltransferase: NITINOP_0343.
  6-Geranylgeranyl-2-methylbenzene-1,4-diol <=> 6-Geranylgeranyl-2,3-dimethylbenzene-1,4-diol. S-Adenosyl-L-methionine + 6-Geranylgeranyl-2-methylbenzene-1,4-diol <=> S-Adenosyl-L-homocysteine + 6-Geranylgeranyl-2,3-dimethylbenzene-1,4-diol (R10710, EC 2.1.1.295). Catalysed by MPBQ/MSBQ methyltransferase: NITINOP_0343.
  Geranylgeranyl diphosphate <=> Prephytoene diphosphate. 2 Geranylgeranyl diphosphate <=> Diphosphate + Prephytoene diphosphate (R02065, EC 2.5.1.32). Catalysed by 15-cis-phytoene synthase: crtB (NITINOP_1991).
  Prephytoene diphosphate <=> 15-cis-Phytoene. Prephytoene diphosphate <=> Diphosphate + 15-cis-Phytoene (R04218, EC 2.5.1.32). Catalysed by 15-cis-phytoene synthase: crtB.
  (5S,6S)-6-Amino-5-hydroxycyclohexa-1,3-diene-1-carboxylate <=> (1R,6S)-6-Amino-5-oxocyclohex-2-ene-1-carboxylate (R09707, EC 5.3.3.17). Catalysed by trans-2,3-dihydro-3-hydroxyanthranilate isomerase: yddE (NITINOP_2909).
  L-2-Aminoadipate 6-semialdehyde <=> L-2-Aminoadipate (R13037). Catalysed by L-aminoadipate-semialdehyde dehydrogenase: NITINOP_2690.
  Hydroxypyruvate <=> D-Glycerate. D-Glycerate + NAD+ <=> Hydroxypyruvate + NADH + H+ (R01388, EC 1.1.1.26). Catalysed by glyoxylate reductase: tiaE (NITINOP_2572).
  D-Glycerate <=> 2-Phospho-D-glycerate. D-Glycerate + ATP <=> 2-Phospho-D-glycerate + ADP (R08572, EC 2.7.1.165). Catalysed by glycerate 2-kinase: ttuD (NITINOP_1237).
  2-Phosphoglycolate <=> Glycolate. 2-Phosphoglycolate + H2O <=> Glycolate + Orthophosphate (R01334, EC 3.1.3.18). Catalysed by phosphoglycolate phosphatase: NITINOP_1495.
  Demethylmenaquinol <=> Menaquinol. Demethylmenaquinol + S-Adenosyl-L-methionine <=> Menaquinol + S-Adenosyl-L-homocysteine (R09736, EC 2.1.1.163). Catalysed by demethylmenaquinone methyltransferase / 2-methoxy-6-polyprenyl-1,4-benzoquinol methylase: NITINOP_0211, ubiE (NITINOP_1333).
  Chorismate <=> 4-Hydroxybenzoate. 4-Hydroxybenzoate + Pyruvate <=> Chorismate (R01302, EC 4.1.3.40). Catalysed by chorismate lyase / 3-hydroxybenzoate synthase: NITINOP_0197.
  4-Hydroxybenzoate + all-trans-Polyprenyl diphosphate <=> 4-Hydroxy-3-polyprenylbenzoate. all-trans-Polyprenyl diphosphate + 4-Hydroxybenzoate <=> 4-Hydroxy-3-polyprenylbenzoate + Diphosphate (R05000, EC 2.5.1.39). Catalysed by 4-hydroxybenzoate polyprenyltransferase: ubiA (NITINOP_1600).
  2-Methoxy-6-all-trans-polyprenyl-1,4-benzoquinol <=> 5-Methoxy-2-methyl-3-(all-trans-polyprenyl)benzene-1,4-diol. S-Adenosyl-L-methionine + 2-Methoxy-6-all-trans-polyprenyl-1,4-benzoquinol <=> S-Adenosyl-L-homocysteine + 5-Methoxy-2-methyl-3-(all-trans-polyprenyl)benzene-1,4-diol (R09737, EC 2.1.1.201). Catalysed by demethylmenaquinone methyltransferase / 2-methoxy-6-polyprenyl-1,4-benzoquinol methylase: NITINOP_0211, ubiE.
  N-Succinyl-2-L-amino-6-oxoheptanedioate <=> N-Succinyl-LL-2,6-diaminoheptanedioate. N-Succinyl-LL-2,6-diaminoheptanedioate + 2-Oxoglutarate <=> N-Succinyl-2-L-amino-6-oxoheptanedioate + L-Glutamate (R04475, EC 2.6.1.17). Catalysed by acetylornithine/N-succinyldiaminopimelate aminotransferase: argD.
  (3S)-3-Hydroxyadipyl-CoA <=> 3-Oxoadipyl-CoA. (3S)-3-Hydroxyadipyl-CoA + NAD+ <=> 3-Oxoadipyl-CoA + NADH + H+ (R06941, EC 1.1.1.157). Catalysed by 3-hydroxybutyryl-CoA dehydrogenase: mmgB (NITINOP_0945).
  Oxaloacetate <=> L-Aspartate. L-Aspartate + 2-Oxoglutarate <=> Oxaloacetate + L-Glutamate (R00355, EC 2.6.1.1). Catalysed by aspartate aminotransferase: aspC (NITINOP_2668).
  Anthraniloyl-CoA <=> 2-Methylquinolin-4-ol. Anthraniloyl-CoA + 2 Malonyl-CoA <=> 2-Methylquinolin-4-ol + 3 CO2 + 3 CoA (R12049, EC 2.3.1.-). Catalysed by acyl carrier protein: NITINOP_0210, acpP (NITINOP_0257), NITINOP_2565.
  Indoleglycerol phosphate <=> Indole. Indoleglycerol phosphate <=> Indole + D-Glyceraldehyde 3-phosphate (R02340, EC 4.2.1.20). Catalysed by tryptophan synthase alpha chain: trpA; tryptophan synthase beta chain: trpB.
  Acetate <=> Acetyl phosphate. ATP + Acetate <=> ADP + Acetyl phosphate (R00315, EC 2.7.2.1). Catalysed by acetate kinase: ackA (NITINOP_0681).
  Acetate <=> Acetyl-CoA. ATP + Acetate + CoA <=> AMP + Diphosphate + Acetyl-CoA (R00235, EC 6.2.1.1). Catalysed by acetyl-CoA synthetase: acsA (NITINOP_2186).
  5,10-Methylenetetrahydrofolate <=> 5-Methyltetrahydrofolate. 5-Methyltetrahydrofolate + NAD+ <=> 5,10-Methylenetetrahydrofolate + NADH + H+ (R07168, EC 1.5.1.54). Catalysed by methylenetetrahydrofolate reductase (NADH): metF (NITINOP_0248).
  O-Phospho-4-hydroxy-L-threonine <=> 2-Amino-3-oxo-4-phosphonooxybutyrate. O-Phospho-4-hydroxy-L-threonine + NAD+ <=> 2-Amino-3-oxo-4-phosphonooxybutyrate + NADH + H+ (R05681, EC 1.1.1.262). Catalysed by 4-hydroxythreonine-4-phosphate dehydrogenase: pdxA (NITINOP_1198).
  2-Amino-3-oxo-4-phosphonooxybutyrate <=> 3-Amino-2-oxopropyl phosphate. 2-Amino-3-oxo-4-phosphonooxybutyrate <=> 3-Amino-2-oxopropyl phosphate + CO2 (R07406, EC 1.1.1.262). Catalysed by 4-hydroxythreonine-4-phosphate dehydrogenase: pdxA.
  3-Amino-2-oxopropyl phosphate <=> Pyridoxine phosphate. 3-Amino-2-oxopropyl phosphate + 1-Deoxy-D-xylulose 5-phosphate <=> Pyridoxine phosphate + Orthophosphate + 2 H2O (R05838, EC 2.6.99.2). Catalysed by pyridoxine 5-phosphate synthase: pdxJ (NITINOP_0773).
  Phosphoenolpyruvate <=> 3-Phosphonopyruvate (R00661, EC 5.4.2.9). Catalysed by phosphoenolpyruvate phosphomutase: NITINOP_0319.
  N-Formimino-L-glutamate <=> L-Glutamate. 5-Formiminotetrahydrofolate + L-Glutamate <=> Tetrahydrofolate + N-Formimino-L-glutamate (R02287, EC 2.1.2.5). Catalysed by glutamate formiminotransferase / formiminotetrahydrofolate cyclodeaminase: NITINOP_1642.
